# Biotin metabolism - Cupriavidus sp. EM10
KEGG pathway cupe00780
Organism: Cupriavidus sp. EM10 (Prokaryotes > Bacteria > Betaproteobacteria > Cupriavidus)
Projected from a reference pathway through KEGG orthologs, so not all of it need apply to this organism.
Only part of this genome's gene assignments is listed here.
Class: Metabolism > Metabolism of cofactors and vitamins

[Biotin biosynthesis, pimeloyl-ACP/CoA => biotin (module M00123, complete in this genome)]
1) Pimeloyl-[acyl-carrier protein] => 8-Amino-7-oxononanoate. Pimeloyl-[acyl-carrier protein] + L-Alanine <=> 8-Amino-7-oxononanoate + Acyl-carrier protein + CO2 (R10124, EC 2.3.1.47). Catalysed by 8-amino-7-oxononanoate synthase: bioF (KLP38_00670), bioF (KLP38_28605).
2) New starting compound: Pimeloyl-CoA => 8-Amino-7-oxononanoate. Pimeloyl-CoA + L-Alanine <=> 8-Amino-7-oxononanoate + CoA + CO2 (R03210, EC 2.3.1.47). Catalysed by 8-amino-7-oxononanoate synthase: bioF.
3) 8-Amino-7-oxononanoate => 7,8-Diaminononanoate. S-Adenosyl-L-methionine + 8-Amino-7-oxononanoate <=> S-Adenosyl-4-methylthio-2-oxobutanoate + 7,8-Diaminononanoate (R03231, EC 2.6.1.62). Catalysed by adenosylmethionine---8-amino-7-oxononanoate aminotransferase: bioA (KLP38_00665).
4) 7,8-Diaminononanoate => Dethiobiotin. ATP + 7,8-Diaminononanoate + CO2 <=> ADP + Orthophosphate + Dethiobiotin (R03182, EC 6.3.3.3). Catalysed by dethiobiotin synthetase: bioD (KLP38_00675).
5) Dethiobiotin => Biotin. Dethiobiotin + Sulfur donor + 2 S-Adenosyl-L-methionine + 2 e- + 2 H+ <=> Biotin + 2 L-Methionine + 2 5'-Deoxyadenosine (R01078, EC 2.8.1.6). Catalysed by biotin synthase: bioB (KLP38_00680).

[Pimeloyl-ACP biosynthesis, BioC-BioH pathway, malonyl-ACP => pimeloyl-ACP (module M00572, partly present)]
1) Malonyl-[acyl-carrier protein] => Malonyl-[acp] methyl ester. Reaction R09543.
2) Malonyl-[acp] methyl ester => 3-Ketoglutaryl-[acp] methyl ester. Malonyl-[acp] methyl ester + Malonyl-[acyl-carrier protein] <=> 3-Ketoglutaryl-[acp] methyl ester + CO2 + Acyl-carrier protein (R10115, EC 2.3.1.179, 2.3.1.41). Catalysed by 3-oxoacyl-[acyl-carrier-protein] synthase I: KLP38_18035; 3-oxoacyl-[acyl-carrier-protein] synthase II: fabF (KLP38_11275).
3) 3-Ketoglutaryl-[acp] methyl ester => 3-Hydroxyglutaryl-[acp] methyl ester. 3-Ketoglutaryl-[acp] methyl ester + NADPH + H+ <=> 3-Hydroxyglutaryl-[acp] methyl ester + NADP+ (R10116, EC 1.1.1.100). Catalysed by 3-oxoacyl-[acyl-carrier protein] reductase: KLP38_28325.
4) 3-Hydroxyglutaryl-[acp] methyl ester => Enoylglutaryl-[acp] methyl ester. 3-Hydroxyglutaryl-[acp] methyl ester <=> Enoylglutaryl-[acp] methyl ester + H2O (R10117, EC 4.2.1.59). Catalysed by 3-hydroxyacyl-[acyl-carrier-protein] dehydratase: fabZ (KLP38_08940).
5) Enoylglutaryl-[acp] methyl ester => Glutaryl-[acp] methyl ester. Enoylglutaryl-[acp] methyl ester + NADPH + H+ <=> Glutaryl-[acp] methyl ester + NADP+ (R10118, EC 1.3.1.10). Catalysed by enoyl-[acyl-carrier protein] reductase I: fabI (KLP38_02875), fabI (KLP38_10485).
6) Glutaryl-[acp] methyl ester => 3-Ketopimeloyl-[acp] methyl ester. Glutaryl-[acp] methyl ester + Malonyl-[acyl-carrier protein] <=> 3-Ketopimeloyl-[acp] methyl ester + CO2 + Acyl-carrier protein (R10119, EC 2.3.1.179, 2.3.1.41). Catalysed by 3-oxoacyl-[acyl-carrier-protein] synthase I: KLP38_18035; 3-oxoacyl-[acyl-carrier-protein] synthase II: fabF.
7) 3-Ketopimeloyl-[acp] methyl ester => 3-Hydroxypimeloyl-[acp] methyl ester. 3-Ketopimeloyl-[acp] methyl ester + NADPH + H+ <=> 3-Hydroxypimeloyl-[acp] methyl ester + NADP+ (R10120, EC 1.1.1.100). Catalysed by 3-oxoacyl-[acyl-carrier protein] reductase: KLP38_28325.
8) 3-Hydroxypimeloyl-[acp] methyl ester => Enoylpimeloyl-[acp] methyl ester. 3-Hydroxypimeloyl-[acp] methyl ester <=> Enoylpimeloyl-[acp] methyl ester + H2O (R10121, EC 4.2.1.59). Catalysed by 3-hydroxyacyl-[acyl-carrier-protein] dehydratase: fabZ.
9) Enoylpimeloyl-[acp] methyl ester => Pimeloyl-[acyl-carrier protein] methyl ester. Enoylpimeloyl-[acp] methyl ester + NADPH + H+ <=> Pimeloyl-[acyl-carrier protein] methyl ester + NADP+ (R10122, EC 1.3.1.10). Catalysed by enoyl-[acyl-carrier protein] reductase I: fabI.
10) Pimeloyl-[acyl-carrier protein] methyl ester => Pimeloyl-[acyl-carrier protein]. Reaction R09725.

[Further reactions]
* 8-Amino-7-(carboxyamino)nonanoate => Dethiobiotin. 8-Amino-7-(carboxyamino)nonanoate + ATP <=> Dethiobiotin + ADP + Orthophosphate (R12934, EC 6.3.3.3). Catalysed by dethiobiotin synthetase: bioD.

[Modules complete in this genome]
* Biotin biosynthesis, pimeloyl-ACP/CoA => biotin (M00123)
